One subsystem of AGORA2 Bacillus cereus BAG6X1 2, a genome-scale metabolic model of Bacillus cereus BAG6X1 2, version 2.01: 21 reactions and 43 genes.

1. Acetyl Coenzyme A C-Acetyltransferase, EC 2.3.1.9
   2 Acetyl-CoA <=> Acetoacetyl-CoA + CoA  (cytosol)
   Genes: IEQ_RS22345 or (IEQ_RS23815 or IEQ_RS17130 or IEQ_RS15240) or (WP_002121408.1 or WP_001206343.1 or WP_002123749.1 or IEQ_RS17130 or WP_002122118.1 or IEQ_RS15240 or IEQ_RS23815)

2. 2-Aminomuconate Reductase, EC 1.5.1.-
   2-aminomuconate(2-) + H2O + H+ + NADPH => 2-oxoadipate(2-) + NADP+ + Ammonium  (cytosol)
   Genes: WP_002010035.1

3. anthranilate synthase, EC 4.1.3.27
   chorismate + L-glutamine => anthranilate + L-glutamate + H+ + Pyruvate  (cytosol)
   Genes: 1053195.3.1017_1.peg or 1053195.3.1018_2.peg

4. anthranilate phosphoribosyltransferase, EC 2.4.2.18
   anthranilate + 5-Phospho-alpha-D-ribose 1-diphosphate => Diphosphate + N-(5-Phospho-D-ribosyl)anthranilate  (cytosol)
   Genes: 1053195.3.1019_5.peg

5. phosphoribosylanthranilate isomerase, EC 5.3.1.24
   N-(5-Phospho-D-ribosyl)anthranilate <=> 1-(2-Carboxyphenylamino)-1-deoxy-D-ribulose 5-phosphate  (cytosol)
   Genes: 1053195.3.1021_6.peg

6. indole-3-glycerol-phosphate synthase, EC 4.1.1.48
   1-(2-Carboxyphenylamino)-1-deoxy-D-ribulose 5-phosphate + H+ => C-(3-Indolyl)-glycerol 3-phosphate + CO2 + H2O  (cytosol)
   Genes: 1053195.3.1020_9.peg

7. tryptophan synthase (indoleglycerol phosphate), EC 4.2.1.20
   C-(3-Indolyl)-glycerol 3-phosphate + L-serine => Glyceraldehyde 3-phosphate + H2O + L-tryptophan  (cytosol)
   Genes: 1053195.3.1022_11.peg or 1053195.3.1023_10.peg

8. (1S,2R)-1-C-(indol-3-yl)glycerol 3-phosphate, EC 4.2.1.20
   C-(3-Indolyl)-glycerol 3-phosphate <=> Glyceraldehyde 3-phosphate + Indole  (cytosol)
   Genes: (IEQ_RS05205 and IEQ_RS05200) or IEQ_RS19240

9. tryptophan synthase (indole), EC 4.2.1.122, 4.2.1.20
   Indole + L-serine => H2O + L-tryptophan  (cytosol)
   Genes: (IEQ_RS05205 and IEQ_RS05200) or IEQ_RS19240

10. Tryptophan 2-monooxygenase, EC 1.13.12.3
   O2 + L-tryptophan => CO2 + H2O + Indole-3-acetamide  (cytosol)
   Genes: IEQ_RS08715 or IEQ_RS08290

11. L-Tryptophan:Oxygen 2, 3-Oxidoreductase (Decyclizing), EC 1.13.11.11, 1.13.11.52
   O2 + L-tryptophan => N-formyl-L-kynurenine  (cytosol)
   Genes: (WP_033711859.1 or IEQ_RS11675) or (WP_033711859.1 or IEQ_RS11675)

12. N-Formyl-L-Kynurenine Amidohydrolase, EC 3.5.1.9
   N-formyl-L-kynurenine + H2O => L-kynurenine + Formate + H+  (cytosol)
   Genes: IEQ_RS11680

13. anthranilate synthase 2, EC 4.1.3.27
   chorismate + Ammonium => anthranilate + H2O + H+ + Pyruvate  (cytosol)
   Genes: (IEQ_RS05180 and IEQ_RS05175) or (WP_002119251.1 or IEQ_RS10190)

14. 5-(2-Formylethyl)-4,6-dihydroxypicolinate: NADP+ Oxidoreductase
   5-(beta-Formylethyl)-4,6-dihydroxypicolinate + H2O + NADP+ <=> 5-(beta-Carboxyethyl)-4,6-dihydroxypicolinate + 2 H+ + NADPH  (cytosol)
   Genes: IEQ_RS15995 or IEQ_RS10535 or WP_002119416.1 or WP_002121729.1

15. 5-(2-Formylethyl)-4,6-dihydroxypicolinate: NAD+ Oxidoreductase
   5-(beta-Formylethyl)-4,6-dihydroxypicolinate + H2O + NAD+ <=> 5-(beta-Carboxyethyl)-4,6-dihydroxypicolinate + 2 H+ + NADH  (cytosol)
   Genes: WP_002119416.1 or WP_002121729.1 or IEQ_RS15995 or IEQ_RS10535

16. 3-Hydroxy-L-glutamate 1-carboxy-lyase
   3-Hydroxy-L-glutamate + H+ <=> 4-Amino-3-hydroxybutanoate + CO2  (cytosol)
   Genes: IEQ_RS04225

17. 3-Hydroxy-L-Kynurenine Hydrolase, EC 3.7.1.3
   H2O + 3-hydroxy-L-kynurenine => 3-hydroxyanthranilate + L-alanine  (cytosol)
   Genes: WP_002119899.1 or IEQ_RS11685

18. 3-Hydroxyanthranilate 3, 4-Dioxygenase, EC 1.13.11.6
   3-hydroxyanthranilate + O2 => cis,cis-2-amino-3-(3-oxoprop-1-enyl)but-2-enedioate + H+  (cytosol)
   Genes: (WP_002118654.1 or IEQ_RS08970) or (WP_002118654.1 or IEQ_RS08970)

19. Picolinic Acid Decarboxylase, EC 4.1.1.45
   cis,cis-2-amino-3-(3-oxoprop-1-enyl)but-2-enedioate + H+ => 2-aminomuconate 6-semialdehyde(1-) + CO2  (cytosol)
   Genes: WP_002123248.1

20. Quinolinate Synthase (Eukaryotic)
   cis,cis-2-amino-3-(3-oxoprop-1-enyl)but-2-enedioate => H2O + H+ + quinolinate(2-)  (cytosol)
   Genes: IEQ_RS08970 or WP_002118654.1

21. Catalase, EC 1.11.1.6
   2 3-hydroxyanthranilate + 4 O2 => Cinnavalininate + 2 Hydrogen peroxide + 4 H+ + 2 superoxide  (cytosol)
   Genes: IEQ_RS20825 or IEQ_RS04840 or WP_002116977.1 or IEQ_RS12855 or WP_002120329.1

Subsystem: Tryptophan metabolism